GintestinalisAssemblageAWB (maureencarey/paradigm): Arginine and proline metabolism
Organism: an organism or community that the file does not name
12 reactions and 13 genes.
The model file names no subsystems; reactions are grouped by the subsystem or pathway that their identifiers have in BiGG, VMH, KEGG or MetaCyc, so a group may be only a fragment of its pathway.

reaction | equation | compartment | EC | gene rule | PMID
Methylthioadenosine nucleosidase | 5-Methylthioadenosine + H2O -> 5-Methylthio-D-ribose + Adenine | cytoplasm | 3.2.2.16, 3.2.2.9 | GL50803_20195-t26_1-p1 or GL50803_4059-t26_1-p1 | -
5  methylthioadenosine phosphorylase | 5-Methylthioadenosine + Phosphate -> 5-Methylthio-5-deoxy-D-ribose 1-phosphate + Adenine | cytoplasm | 2.4.2.28 | GL50803_9779-t26_1-p1 | -
5-methylthioribose-1-phosphate isomerase | 5-Methylthio-5-deoxy-D-ribose 1-phosphate -> 5-Methylthio-5-deoxy-D-ribulose 1-phosphate | cytoplasm | 5.3.1.23 | GL50803_4838 or GL50803_91911 | -
Aminopeptidase (pro-gly) | H2O + L-Prolinylglycine -> Glycine + L-Proline | cytoplasm | - | GL50803_15832-t26_1-p1 or GL50803_8407-t26_1-p1 | -
Acetylornithine deacetylase | N2-Acetyl-L-ornithine + H2O -> Acetate + Ornithine | cytoplasm | 3.5.1.16, 3.5.1.14 | GL50803_17068 | -
Ornithine Decarboxylase | H+ + Ornithine -> CO2 + Putrescine | cytoplasm | 4.1.1.17 | GL50803_94582-t26_1-p1 | -
Ornithine carbamoyltransferase | Carbamoyl phosphate + Ornithine -> L-Citrulline + H+ + Phosphate | cytoplasm | 2.1.3.3 | GL50803_10311-t26_1-p1 | -
Ornithine cyclodeaminase | Ornithine -> Ammonium + L-Proline | cytoplasm | 4.3.1.12 | GL50803_2452-t26_1-p1 | -
L-Ornithine Carboxy-Lyase (Putrescine-Forming) | H+ + Ornithine -> CO2 + Putrescine | extracellular | - | - | -
Deoxyhypusine synthase  cytosolicmitochondrial | H2O + Ubiquinone 6 + Spermidine -> 1 3 Diaminopropane + 4-Aminobutanal + Ubiquinol 6 | cytoplasm | - | GL50803_15535-t26_1-p1 | -
L erythro 4 Hydroxyglutamate2 oxoglutarate aminotransferase | 2-Oxoglutarate + L erythro 4 Hydroxyglutamate -> 4 Hydroxy 2 oxoglutarate + L-Glutamate | cytoplasm | 2.6.1.23 | GL50803_91056-t26_1-p1 | -
2-keto-4-methylthiobutyrate transamination | 2-keto-4-methylthiobutyrate + L-Glutamate -> 2-Oxoglutarate + L-Methionine | cytoplasm | 2.6.1.5, 2.6.1.57 | GL50803_91056-t26_1-p1 | -